AGORA2 Salmonella enterica subsp enterica serovar Typhimurium str STm9: Aminobenzoate degradation
Organism: Salmonella enterica subsp enterica serovar Typhimurium str STm9
9 reactions and 14 genes.

1. 4 hydroxybenzoate carboxy lyase phenol forming
   4-hydroxybenzoate + H+ <-> CO2 + Phenol  (cytosol)
   Genes: B577_RS32530

2. Aryl dialkyl phosphate hydrolase
   Aryl dialkyl phosphate + H2O <-> Dialkyl phosphate + H+ + Phenol  (cytosol)
   Genes: WP_001738048.1 or B577_RS36490

3. 4-Nitrophenyl phosphate phosphohydrolase, EC 3.1.3.1, 3.1.3.2, 3.1.3.41
   4-nitrophenyl phosphate(2-) + H2O -> H+ + phosphate + 4-Hydroxynitrobenzene, p-Nitrophenol  (cytosol)
   Genes: WP_000174970.1 or (WP_000985572.1 or WP_010988986.1 or WP_000217910.1)

4. ATP:anthranilate N-adenylyltransferase
   anthranilate + ATP <-> N-Adenylylanthranilate + Diphosphate  (cytosol)
   Genes: B577_RS44030

5. 4-aminobenzoate,NADPH:oxygen oxidoreductase (1-hydroxylating, decarboxylating)
   4-Aminobenzoate + 2 H+ + NADPH + O2 -> 4-Aminophenol + CO2 + H2O + NADP+  (cytosol)
   Genes: B577_RS45285

6. 4-aminobenzoate,NADH:oxygen oxidoreductase (1-hydroxylating, decarboxylating)
   4-Aminobenzoate + 2 H+ + NADH + O2 -> 4-Aminophenol + CO2 + H2O + NAD+  (cytosol)
   Genes: B577_RS45285

7. Acylamide aminohydrolase, EC 3.5.1.4
   Benzamide + H2O -> benzoate + Ammonium  (cytosol)
   Genes: B577_RS43050 or B577_RS35520

8. Dihydrophloroglucinol hydrolase
   Dihydrophloroglucinol + H2O <-> 3-Hydroxy-5-oxohexanoate + H+  (cytosol)
   Genes: WP_001098914.1 or B577_RS48320

9. Mandelonitrile benzaldehyde-lyase
   Benzaldehyde cyanohydrin <-> Benzaldehyde + hydrogen cyanide  (cytosol)
   Genes: WP_001186146.1